A KEGG organism pathway
Organism: Paenarthrobacter sp. NyZ202 (Prokaryotes > Bacteria > Actinomycetota > Paenarthrobacter)
The steps and any description are KEGG's general ones. This genome's genes are matched to them by orthology.
Only part of this genome's gene assignments is listed here.

## Genes
ribA (ACPFL9_09010): GTP cyclohydrolase II [K01497; EC 3.5.4.25]
ACPFL9_08335: AMP-dependent synthetase/ligase [K01897; EC 6.2.1.3]
ACPFL9_06375: ABC transporter substrate-binding protein [K01999]
secA (ACPFL9_13750): preprotein translocase subunit SecA [K03070; EC 7.4.2.8]
secE (ACPFL9_15135): preprotein translocase subunit SecE [K03073]
secG (ACPFL9_10825): preprotein translocase subunit SecG [K03075]
secY (ACPFL9_14940): preprotein translocase subunit SecY [K03076]
ffh (ACPFL9_12585): signal recognition particle subunit SRP54 [K03106; EC 3.6.5.4]
ftsY (ACPFL9_12610): fused signal recognition particle receptor [K03110]
yajC (ACPFL9_11850): preprotein translocase subunit YajC [K03210]
yidC (ACPFL9_20960): YidC/Oxa1 family membrane protein insertase [K03217]
ACPFL9_14290: dipeptide ABC transporter ATP-binding protein [K10823]
ribD (ACPFL9_08995): diaminohydroxyphosphoribosylaminopyrimidine deaminase / 5-amino-6-(5-phosphoribosylamino)uracil reductase [K11752; EC 3.5.4.26, 1.1.1.193]

The pathway described above: Quorum sensing - Paenarthrobacter sp. NyZ202
KEGG pathway pany02024
Class: Cellular Processes > Cellular community - prokaryotes
